# Carbon metabolism - Nonlabens ponticola
KEGG pathway noj01200
Organism: Nonlabens ponticola (Prokaryotes > Bacteria > Bacteroidota > Nonlabens)
Projected from a reference pathway through KEGG orthologs, so not all of it need apply to this organism.
Only part of this genome's gene assignments is listed here.
Class: Pathway map

Carbon metabolism is the most basic aspect of life. This map presents an overall view of central carbon metabolism, where the number of carbons is shown for each compound denoted by a circle, excluding a cofactor (CoA, CoM, THF, or THMPT) that is replaced by an asterisk. The map contains carbon utilization pathways of glycolysis (map00010), pentose phosphate pathway (map00030), and citrate cycle (map00020), and six known carbon fixation pathways (map00710 and map00720) as well as some pathways of methane metabolism (map00680). The six carbon fixation pathways are: (1) reductive pentose phosphate cycle (Calvin cycle) in plants and cyanobacteria that perform oxygenic photosynthesis, (2) reductive citrate cycle in photosynthetic green sulfur bacteria and some chemolithoautotrophs, (3) 3-hydroxypropionate bi-cycle in photosynthetic green nonsulfur bacteria, two variants of 4-hydroxybutyrate pathways in Crenarchaeota called (4) hydroxypropionate-hydroxybutyrate cycle and (5) dicarboxylate-hydroxybutyrate cycle, and (6) reductive acetyl-CoA pathway in methanogenic bacteria.

[Citrate cycle (TCA cycle, Krebs cycle) (module M00009, complete in this genome)]
1) Acetyl-CoA + Oxaloacetate <=> Citrate. Citrate + CoA <=> Acetyl-CoA + H2O + Oxaloacetate (R00351, EC 2.3.3.1). Catalysed by citrate synthase: EJ995_12320.
2) Citrate => Isocitrate. Citrate <=> cis-Aconitate + H2O (R01325, EC 4.2.1.3). Catalysed by aconitate hydratase: EJ995_11920. Then: Isocitrate <=> cis-Aconitate + H2O (R01900, EC 4.2.1.3). Catalysed by aconitate hydratase: EJ995_11920. Alternatively: Citrate <=> Isocitrate (R01324, EC 4.2.1.3). Catalysed by aconitate hydratase: EJ995_11920.
3) Isocitrate => 2-Oxoglutarate. Isocitrate + NADP+ <=> Oxalosuccinate + NADPH + H+ (R01899, EC 1.1.1.42). Catalysed by isocitrate dehydrogenase: EJ995_11270. Then: Oxalosuccinate <=> 2-Oxoglutarate + CO2 (R00268, EC 1.1.1.42). Catalysed by isocitrate dehydrogenase: EJ995_11270. Alternatively: Isocitrate + NADP+ <=> 2-Oxoglutarate + CO2 + NADPH + H+ (R00267, EC 1.1.1.42). Catalysed by isocitrate dehydrogenase: EJ995_11270.
4) 2-Oxoglutarate + Enzyme N6-(lipoyl)lysine => [Dihydrolipoyllysine-residue succinyltransferase] S-succinyldihydrolipoyllysine. 2-Oxoglutarate + Thiamin diphosphate <=> 3-Carboxy-1-hydroxypropyl-ThPP + CO2 (R00621, EC 1.2.4.2). Catalysed by 2-oxoglutarate dehydrogenase E1 component: EJ995_01295. Then: 3-Carboxy-1-hydroxypropyl-ThPP + Enzyme N6-(lipoyl)lysine <=> [Dihydrolipoyllysine-residue succinyltransferase] S-succinyldihydrolipoyllysine + Thiamin diphosphate (R03316, EC 1.2.4.2). Catalysed by 2-oxoglutarate dehydrogenase E1 component: EJ995_01295. Alternatively: 2-Oxoglutarate + Enzyme N6-(lipoyl)lysine <=> [Dihydrolipoyllysine-residue succinyltransferase] S-succinyldihydrolipoyllysine + CO2 (R01700, EC 1.2.4.2). Catalysed by 2-oxoglutarate dehydrogenase E1 component: EJ995_01295.
5) [Dihydrolipoyllysine-residue succinyltransferase] S-succinyldihydrolipoyllysine => Succinyl-CoA + Enzyme N6-(dihydrolipoyl)lysine. Succinyl-CoA + Enzyme N6-(dihydrolipoyl)lysine <=> CoA + [Dihydrolipoyllysine-residue succinyltransferase] S-succinyldihydrolipoyllysine (R02570, EC 2.3.1.61). Catalysed by 2-oxoglutarate dehydrogenase E2 component (dihydrolipoamide succinyltransferase): odhB (EJ995_01290), EJ995_05345, EJ995_06065.
6) Enzyme N6-(dihydrolipoyl)lysine => Enzyme N6-(lipoyl)lysine. Enzyme N6-(dihydrolipoyl)lysine + NAD+ <=> Enzyme N6-(lipoyl)lysine + NADH + H+ (R07618, EC 1.8.1.4). Catalysed by dihydrolipoyl dehydrogenase: lpdA (EJ995_05925), lpdA (EJ995_10870).
7) Succinyl-CoA <=> Succinate. ATP + Succinate + CoA <=> ADP + Orthophosphate + Succinyl-CoA (R00405, EC 6.2.1.5). Catalysed by succinyl-CoA synthetase alpha subunit: sucD (EJ995_09205); succinyl-CoA synthetase beta subunit: EJ995_09290.
8) Succinate <=> Fumarate. Quinone + Succinate <=> Hydroquinone + Fumarate (R02164, EC 1.3.5.1). Catalysed by succinate dehydrogenase flavoprotein subunit: EJ995_02160; succinate dehydrogenase iron-sulfur subunit: EJ995_02165; succinate dehydrogenase cytochrome b subunit: EJ995_02155.
9) Fumarate <=> (S)-Malate. (S)-Malate <=> Fumarate + H2O (R01082, EC 4.2.1.2). Catalysed by fumarate hydratase, class II: fumC (EJ995_09085).
10) (S)-Malate <=> Oxaloacetate. (S)-Malate + NAD+ <=> Oxaloacetate + NADH + H+ (R00342, EC 1.1.1.37). Catalysed by malate dehydrogenase: mdh (EJ995_05465).

[Glycine cleavage system (module M00621, complete in this genome)]
1) Glycine + Lipoylprotein <=> [Protein]-S8-aminomethyldihydrolipoyllysine + CO2 (R03425, EC 1.4.4.2). Catalysed by glycine cleavage system P protein (glycine dehydrogenase): gcvP (EJ995_07395).
2) [Protein]-S8-aminomethyldihydrolipoyllysine + Tetrahydrofolate <=> Dihydrolipoylprotein + 5,10-Methylenetetrahydrofolate + Ammonia (R04125, EC 2.1.2.10). Catalysed by glycine cleavage system T protein (aminomethyltransferase): gcvT (EJ995_10480).
3) Dihydrolipoylprotein => Lipoylprotein. Dihydrolipoylprotein + NAD+ <=> Lipoylprotein + NADH + H+ (R03815, EC 1.8.1.4). Catalysed by dihydrolipoyl dehydrogenase: lpdA.
4) From the substrate of step 2: Glycine + Tetrahydrofolate => Ammonia + 5,10-Methylenetetrahydrofolate. Glycine + Tetrahydrofolate + NAD+ <=> 5,10-Methylenetetrahydrofolate + Ammonia + CO2 + NADH + H+ (R01221, EC 1.4.1.27). Catalysed by glycine cleavage system P protein (glycine dehydrogenase): gcvP; dihydrolipoyl dehydrogenase: lpdA; glycine cleavage system T protein (aminomethyltransferase): gcvT; glycine cleavage system H protein: gcvH (EJ995_01125).

[Phosphate acetyltransferase-acetate kinase pathway, acetyl-CoA => acetate (module M00579, complete in this genome)]
1) Acetyl-CoA <=> Acetyl phosphate. Acetyl-CoA + Orthophosphate <=> CoA + Acetyl phosphate (R00230, EC 2.3.1.8). Catalysed by phosphate acetyltransferase: EJ995_11760.
2) Acetyl phosphate <=> Acetate. ATP + Acetate <=> ADP + Acetyl phosphate (R00315, EC 2.7.2.1). Catalysed by acetate kinase: EJ995_11765.

[Glycolysis (Embden-Meyerhof pathway), glucose => pyruvate (module M00001, partly present)]
1) alpha-D-Glucose => alpha-D-Glucose 6-phosphate. Reaction R01786 or R02189 or R09085.
2) alpha-D-Glucose 6-phosphate <=> D-Fructose 6-phosphate (R13199, EC 5.3.1.9). Catalysed by glucose-6-phosphate isomerase: EJ995_03800.
3) D-Fructose 6-phosphate => D-Fructose 1,6-bisphosphate. ATP + D-Fructose 6-phosphate <=> ADP + D-Fructose 1,6-bisphosphate (R00756, EC 2.7.1.11). Catalysed by 6-phosphofructokinase 1: pfkA (EJ995_08165).
4) D-Fructose 1,6-bisphosphate <=> Glycerone phosphate + D-Glyceraldehyde 3-phosphate (R01068, EC 4.1.2.13). Catalysed by fructose-bisphosphate aldolase, class II: EJ995_00565.
5) Glycerone phosphate <=> D-Glyceraldehyde 3-phosphate. Reaction R01015.
6) D-Glyceraldehyde 3-phosphate <=> 3-Phospho-D-glyceroyl phosphate. Reaction R01061 or R01063.
7) 3-Phospho-D-glyceroyl phosphate <=> 3-Phospho-D-glycerate. Reaction R01512.
8) 3-Phospho-D-glycerate <=> 2-Phospho-D-glycerate. 2-Phospho-D-glycerate <=> 3-Phospho-D-glycerate (R01518, EC 5.4.2.11, 5.4.2.12). Catalysed by 2,3-bisphosphoglycerate-dependent phosphoglycerate mutase: EJ995_07930; 2,3-bisphosphoglycerate-independent phosphoglycerate mutase: EJ995_00385.
9) 2-Phospho-D-glycerate <=> Phosphoenolpyruvate. 2-Phospho-D-glycerate <=> Phosphoenolpyruvate + H2O (R00658, EC 4.2.1.11). Catalysed by enolase 1/2/3: EJ995_12330.
10) Phosphoenolpyruvate => Pyruvate. ATP + Pyruvate <=> ADP + Phosphoenolpyruvate (R00200, EC 2.7.1.40). Catalysed by pyruvate kinase: pyk (EJ995_03635).

[Serine biosynthesis, glycerate-3P => serine (module M00020, partly present)]
1) 3-Phospho-D-glycerate => 3-Phosphonooxypyruvate. 3-Phospho-D-glycerate + NAD+ <=> 3-Phosphonooxypyruvate + NADH + H+ (R01513, EC 1.1.1.95). Catalysed by D-3-phosphoglycerate dehydrogenase / 2-oxoglutarate reductase: EJ995_04305, EJ995_09600.
2) 3-Phosphonooxypyruvate => O-Phospho-L-serine. O-Phospho-L-serine + 2-Oxoglutarate <=> 3-Phosphonooxypyruvate + L-Glutamate (R04173, EC 2.6.1.52). Catalysed by phosphoserine aminotransferase: serC (EJ995_09590).
3) O-Phospho-L-serine => L-Serine. Reaction R00582.

[C4-dicarboxylic acid cycle, phosphoenolpyruvate carboxykinase type (module M00170, partly present)]
1) Phosphoenolpyruvate => Oxaloacetate. Orthophosphate + Oxaloacetate <=> H2O + Phosphoenolpyruvate + CO2 (R00345, EC 4.1.1.31). Catalysed by phosphoenolpyruvate carboxylase: EJ995_08980.
2) Oxaloacetate <=> L-Aspartate. Reaction R00355.
3) L-Aspartate <=> Oxaloacetate. Reaction R00355.
4) Oxaloacetate => Phosphoenolpyruvate. ATP + Oxaloacetate <=> ADP + Phosphoenolpyruvate + CO2 (R00341, EC 4.1.1.49). Catalysed by phosphoenolpyruvate carboxykinase (ATP): pckA (EJ995_01085).

[Propanoyl-CoA metabolism, propanoyl-CoA => succinyl-CoA (module M00741, partly present)]
1) Propanoyl-CoA => (S)-Methylmalonyl-CoA. Reaction R01859.
2) (S)-Methylmalonyl-CoA => (R)-Methylmalonyl-CoA. (R)-Methylmalonyl-CoA <=> (S)-Methylmalonyl-CoA (R02765, EC 5.1.99.1). Catalysed by methylmalonyl-CoA/ethylmalonyl-CoA epimerase: mce (EJ995_02550).
3) (R)-Methylmalonyl-CoA <=> Succinyl-CoA (R00833, EC 5.4.99.2). Catalysed by methylmalonyl-CoA mutase: EJ995_09535, EJ995_09550.

[Further reactions]
- Acetyl-CoA => Malonyl-CoA. ATP + Acetyl-CoA + HCO3- <=> ADP + Orthophosphate + Malonyl-CoA (R00742, EC 6.4.1.2). Catalysed by acetyl-CoA carboxylase, biotin carboxylase subunit: accC (EJ995_02645); acetyl-CoA carboxylase carboxyl transferase subunit alpha: EJ995_11810; acetyl-CoA carboxylase carboxyl transferase subunit beta: accD (EJ995_00570); acetyl-CoA carboxylase biotin carboxyl carrier protein: accB (EJ995_02640).
- (S)-3-Hydroxybutanoyl-CoA <=> Acetoacetyl-CoA. (S)-3-Hydroxybutanoyl-CoA + NAD+ <=> Acetoacetyl-CoA + NADH + H+ (R01975, EC 1.1.1.35). Catalysed by 3-hydroxyacyl-CoA dehydrogenase: EJ995_10210.
- Acetoacetyl-CoA <=> Acetyl-CoA. 2 Acetyl-CoA <=> CoA + Acetoacetyl-CoA (R00238, EC 2.3.1.9). Catalysed by acetyl-CoA C-acetyltransferase: EJ995_10440.
- Pyruvate => Phosphoenolpyruvate. ATP + Pyruvate + H2O <=> AMP + Phosphoenolpyruvate + Orthophosphate (R00199, EC 2.7.9.2). Catalysed by pyruvate, water dikinase: EJ995_00995.
- (2S)-Ethylmalonyl-CoA <=> (2R)-Ethylmalonyl-CoA (R09979, EC 5.1.99.1). Catalysed by methylmalonyl-CoA/ethylmalonyl-CoA epimerase: mce.
- D-Fructose 1,6-bisphosphate => D-Fructose 6-phosphate. D-Fructose 1,6-bisphosphate + H2O <=> D-Fructose 6-phosphate + Orthophosphate (R00762, EC 3.1.3.11). Catalysed by fructose-1,6-bisphosphatase I: EJ995_04270.
- D-Erythrose 4-phosphate + Glycerone phosphate => Sedoheptulose 1,7-bisphosphate. Sedoheptulose 1,7-bisphosphate <=> Glycerone phosphate + D-Erythrose 4-phosphate (R01829, EC 4.1.2.13). Catalysed by fructose-bisphosphate aldolase, class II: EJ995_00565.
- D-Erythrose 4-phosphate + D-Fructose 6-phosphate <=> Sedoheptulose 7-phosphate + D-Glyceraldehyde 3-phosphate. Sedoheptulose 7-phosphate + D-Glyceraldehyde 3-phosphate <=> D-Erythrose 4-phosphate + D-Fructose 6-phosphate (R08575, EC 2.2.1.2). Catalysed by transaldolase: fsa (EJ995_06865).
- D-Ribose 5-phosphate <=> D-Ribulose 5-phosphate (R01056, EC 5.3.1.6). Catalysed by ribose 5-phosphate isomerase B: rpiB (EJ995_02485).
- Glycine => L-Serine. 5,10-Methylenetetrahydrofolate + Glycine + H2O <=> Tetrahydrofolate + L-Serine (R00945, EC 2.1.2.1). Catalysed by glycine hydroxymethyltransferase: EJ995_11015.
- Coenzyme M 7-mercaptoheptanoylthreonine-phosphate heterodisulfide => Coenzyme B + Coenzyme M. Coenzyme M 7-mercaptoheptanoylthreonine-phosphate heterodisulfide + Dihydromethanophenazine <=> Coenzyme B + Coenzyme M + Methanophenazine (R04540, EC 1.8.98.1). Catalysed by heterodisulfide reductase subunit D: EJ995_09825.
- Acetate => Acetyl-CoA. ATP + Acetate + CoA <=> AMP + Diphosphate + Acetyl-CoA (R00235, EC 6.2.1.1). Catalysed by acetyl-CoA synthetase: acs (EJ995_09370).
- 5,10-Methylenetetrahydrofolate => 5-Methyltetrahydrofolate. 5-Methyltetrahydrofolate + NAD+ <=> 5,10-Methylenetetrahydrofolate + NADH + H+ (R07168, EC 1.5.1.54). Catalysed by methylenetetrahydrofolate reductase (NADH): metF (EJ995_04655).
- (S)-Malate <=> Pyruvate + CO2. (S)-Malate + NADP+ <=> Pyruvate + CO2 + NADPH + H+ (R00216, EC 1.1.1.40). Catalysed by malate dehydrogenase (oxaloacetate-decarboxylating)(NADP+): EJ995_01140.
- (Z)-But-2-ene-1,2,3-tricarboxylate <=> (2S,3R)-3-Hydroxybutane-1,2,3-tricarboxylate. (2S,3R)-3-Hydroxybutane-1,2,3-tricarboxylate <=> (Z)-But-2-ene-1,2,3-tricarboxylate + H2O (R04425, EC 4.2.1.99). Catalysed by aconitate hydratase A / 2-methylisocitrate dehydratase: EJ995_11920.
- Pyruvate => Acetyl-CoA. Pyruvate + CoA + NAD+ <=> Acetyl-CoA + CO2 + NADH + H+ (R00209, EC 1.2.1.104). Catalysed by pyruvate dehydrogenase E1 component subunit alpha: pdhA (EJ995_05045); pyruvate dehydrogenase E1 component subunit beta: EJ995_04070; dihydrolipoyl dehydrogenase: lpdA; pyruvate dehydrogenase E2 component (dihydrolipoyllysine-residue acetyltransferase): EJ995_05050.
- (S)-3-Hydroxybutanoyl-CoA <=> Acetoacetyl-CoA. (S)-3-Hydroxybutanoyl-CoA + NADP+ <=> Acetoacetyl-CoA + NADPH + H+ (R01976, EC 1.1.1.157). Catalysed by 3-hydroxybutyryl-CoA dehydrogenase: EJ995_07770.
- 2-Oxoglutarate => Succinyl-CoA. 2-Oxoglutarate + CoA + NAD+ <=> Succinyl-CoA + CO2 + NADH + H+ (R08549, EC 1.2.1.105). Catalysed by 2-oxoglutarate dehydrogenase E1 component: EJ995_01295; dihydrolipoyl dehydrogenase: lpdA; 2-oxoglutarate dehydrogenase E2 component (dihydrolipoamide succinyltransferase): odhB, EJ995_05345, EJ995_06065.
- alpha-D-Glucose 6-phosphate <=> beta-D-Fructose 6-phosphate (R02740, EC 5.3.1.9). Catalysed by glucose-6-phosphate isomerase: EJ995_03800.

[Modules complete in this genome]
- Citrate cycle, first carbon oxidation, oxaloacetate => 2-oxoglutarate (M00010)
- Citrate cycle, second carbon oxidation, 2-oxoglutarate => oxaloacetate (M00011)
- Glycolysis, core module involving three-carbon compounds (M00002)
- Pentose phosphate pathway, non-oxidative phase, fructose-6P => ribose-5P (M00007)
- Citrate cycle (TCA cycle, Krebs cycle) (M00009)
- Glycine cleavage system (M00621)
- Phosphate acetyltransferase-acetate kinase pathway, acetyl-CoA => acetate (M00579)
- CAM (Crassulacean acid metabolism), dark (M00168)
- Pyruvate oxidation, pyruvate => acetyl-CoA (M00307)
